One subsystem of AGORA2 Clostridium papyrosolvens C7, a genome-scale metabolic model of Clostridium papyrosolvens C7, version 2.01: 8 reactions and 7 genes.

1. Erythrose 4-phosphate dehydrogenase, EC 1.2.1.72
   D-Erythrose 4-phosphate + Water + Nicotinamide adenine dinucleotide <=> 4-Phospho-D-erythronate + 2 proton + Nicotinamide adenine dinucleotide - reduced  (cytosol)
   Genes: L323_RS31260

2. Pyridoxine 5-Phosphate Oxidase, EC 1.4.3.5
   O2 + Pyridoxine 5-phosphate => Hydrogen peroxide + Pyridoxal 5-phosphate  (cytosol)
   Genes: L323_RS32955

3. pyridoxine 5-phosphate oxidase (anaerboic, EC 1.4.3.5
   Nicotinamide adenine dinucleotide + Pyridoxine 5-phosphate => proton + Nicotinamide adenine dinucleotide - reduced + Pyridoxal 5-phosphate  (cytosol)

4. Pyridoxine biosynthesis glutamine amidotransferase, EC 2.4.2.-
   Glyceraldehyde 3-phosphate + L-glutamine + D-ribulose 5-phosphate(2-) => L-glutamate + 3 Water + proton + hydrogenphosphate + Pyridoxal 5-phosphate  (cytosol)
   Genes: L323_RS26210 or L323_RS26215

5. O-Phospho-4-hydroxy-L-threonine:2-oxoglutarate aminotransferase, EC 2.6.1.52
   L-glutamate + 2-Oxo-3-hydroxy-4-phosphobutanoate <=> 2-Oxoglutarate + O-Phospho-4-hydroxy-L-threonine  (cytosol)
   Genes: L323_RS34120

6. 4-Hydroxy-L-threonine synthase, EC 4.2.3.1
   Water + O-Phospho-4-hydroxy-L-threonine => 4-Hydroxy-L-threonine + hydrogenphosphate  (cytosol)
   Genes: L323_RS36905

7. NAD-dependent threonine 4-phosphate dehydrogenase, EC 1.1.1.262
   Nicotinamide adenine dinucleotide + O-Phospho-4-hydroxy-L-threonine <=> 2-Amino-3-oxo-4-phosphonooxybutyrate + proton + Nicotinamide adenine dinucleotide - reduced  (cytosol)
   Genes: L323_RS33960

8. Pyridoxamine 5-Phosphate Oxidase, EC 1.4.3.5
   Water + O2 + Pyridoxamine 5-phosphate => Hydrogen peroxide + Ammonium + Pyridoxal 5-phosphate  (cytosol)
   Genes: L323_RS32955

Genes: L323_RS36905, L323_RS31260, L323_RS34120, L323_RS32955, L323_RS33960, L323_RS26210, L323_RS26215

Subsystem: Vitamin B6 metabolism